One subsystem of Pseudomonas_aeruginosa_H27930_SEED_model (liaochen1988/Source_code_for_Pseudomonas_Metabolomics_Paper), a genome-scale metabolic model of Pseudomonas aeruginosa: 6 reactions and 10 genes.
The model file names no subsystems; reactions are grouped by the subsystem or pathway that their identifiers have in BiGG, VMH, KEGG or MetaCyc, so a group may be only a fragment of its pathway.

reaction | equation | compartment | EC | gene rule | PMID
1D myo Inositol 1 phosphate phosphohydrolase | H2O + Inositol 1-phosphate → Phosphate + L-Inositol | cytosol_0 | 3.1.3.25 | fig|287.6617.peg.1222 | -
1-phosphatidyl-1D-myo-inositol-3,4-bisphosphate 4-phosphohydrolase | H2O + 1-Phosphatidyl-1D-myo-inositol 3,4-bisphosphate ⇌ Phosphate + H+ + 1-Phosphatidyl-1D-myo-inositol 3-phosphate | cytosol_0 | 3.1.3.66 | fig|287.6617.peg.5740 | -
D-myo-Inositol-3,4-bisphosphate 4-phosphohydrolase | H2O + Inositol 3,4-bisphosphate ⇌ Phosphate + 2 H+ + Inositol 3-phosphate | cytosol_0 | 3.1.3.66 | fig|287.6617.peg.5740 | -
myo inositol hexakisphosphate 4 phosphohydrolase | H2O + Phytate ⇌ Phosphate + H+ + Inositol 1,2,3,5,6-pentakisphosphate | cytosol_0 | 3.1.3.26, 3.1.3.62 | fig|287.6617.peg.1797 or fig|287.6617.peg.6127 or fig|287.6617.peg.362 or fig|287.6617.peg.3524 or fig|287.6617.peg.5864 or fig|287.6617.peg.5515 or fig|287.6617.peg.4143 | -
1D myo Inositol 4 phosphate phosphohydrolase | H2O + Inositol 4-phosphate → Phosphate + L-Inositol | cytosol_0 | 3.1.3.25 | fig|287.6617.peg.1222 | -
ATP:1D-myo-inositol-1,4,5-trisphosphate 3-phosphotransferase | ATP + Ins(1,4,5)P3 ⇌ ADP + Inositol 1,3,4,5-tetrakisphosphate | cytosol_0 | 2.7.1.127 | fig|287.6617.peg.2073 | -

Subsystem: Inositol phosphate metabolism